A KEGG organism pathway
Organism: Brucella pinnipedialis 6/566 (Prokaryotes > Bacteria > Alphaproteobacteria > Brucella)
Genes are placed on KEGG's reference pathway by orthology. The organism may not use every step.

Reaction sequence 1 (genes listed for only part of it)
1. 5-(2-Hydroxyethyl)-4-methylthiazole => 4-Methyl-5-(2-phosphooxyethyl)thiazole. Reaction R04448. No gene is listed for this step.
2. New starting compound: 4-Amino-5-hydroxymethyl-2-methylpyrimidine => 4-Amino-2-methyl-5-(phosphooxymethyl)pyrimidine. ATP + 4-Amino-5-hydroxymethyl-2-methylpyrimidine <=> ADP + 4-Amino-2-methyl-5-(phosphooxymethyl)pyrimidine (R03471, EC 2.7.1.49). Catalysed by hydroxymethylpyrimidine/phosphomethylpyrimidine kinase: thiD (DK65_1155).
3. 4-Amino-2-methyl-5-(phosphooxymethyl)pyrimidine => 4-Amino-5-hydroxymethyl-2-methylpyrimidine diphosphate. ATP + 4-Amino-2-methyl-5-(phosphooxymethyl)pyrimidine <=> ADP + 4-Amino-5-hydroxymethyl-2-methylpyrimidine diphosphate (R04509, EC 2.7.4.7). Catalysed by hydroxymethylpyrimidine/phosphomethylpyrimidine kinase: thiD.
4. 4-Amino-5-hydroxymethyl-2-methylpyrimidine diphosphate + 4-Methyl-5-(2-phosphooxyethyl)thiazole => Thiamin monophosphate. 4-Amino-5-hydroxymethyl-2-methylpyrimidine diphosphate + 4-Methyl-5-(2-phosphooxyethyl)thiazole <=> Diphosphate + Thiamin monophosphate (R03223, EC 2.5.1.3). Catalysed by thiamine-phosphate pyrophosphorylase: thiE (DK65_1159), DK65_1794.

Further reactions
* 1-Deoxy-D-xylulose 5-phosphate + Iminoglycine + Thiocarboxy-[sulfur-carrier protein] => 2-[(2R,5Z)-2-Carboxy-4-methylthiazol-5(2H)-ylidene]ethyl phosphate. 1-Deoxy-D-xylulose 5-phosphate + Iminoglycine + Thiocarboxy-[sulfur-carrier protein] <=> 2-[(2R,5Z)-2-Carboxy-4-methylthiazol-5(2H)-ylidene]ethyl phosphate + Sulfur-carrier protein + 2 H2O (R10247, EC 2.8.1.10). Catalysed by thiazole synthase: DK65_1158.
* 4-Amino-5-hydroxymethyl-2-methylpyrimidine diphosphate + 2-(2-Carboxy-4-methylthiazol-5-yl)ethyl phosphate => Thiamin monophosphate. 4-Amino-5-hydroxymethyl-2-methylpyrimidine diphosphate + 2-(2-Carboxy-4-methylthiazol-5-yl)ethyl phosphate <=> Thiamin monophosphate + Diphosphate + CO2 (R10712, EC 2.5.1.3). Catalysed by thiamine-phosphate pyrophosphorylase: thiE, DK65_1794.
* Glycine => Iminoglycine. Glycine + Oxygen <=> Iminoglycine + Hydrogen peroxide (R07463, EC 1.4.3.19). Catalysed by glycine oxidase: DK65_1156.
* Thiamin monophosphate => Thiamine. Thiamin monophosphate + H2O <=> Thiamine + Orthophosphate (R02135, EC 3.1.3.1). Catalysed by alkaline phosphatase: phoA (DK65_178).
* Thiamine => Thiamin diphosphate. ATP + Thiamine <=> AMP + Thiamin diphosphate (R00619, EC 2.7.6.2). Catalysed by thiamine pyrophosphokinase: DK65_1751.
* Thiamin diphosphate => Thiamin triphosphate. Thiamin diphosphate + ADP <=> Thiamin triphosphate + AMP (R11319, EC 2.7.4.3). Catalysed by adenylate kinase: DK65_167, DK65_639.
* Thiamine => 4-Amino-5-hydroxymethyl-2-methylpyrimidine + 5-(2-Hydroxyethyl)-4-methylthiazole. Thiamine + H2O <=> 4-Amino-5-hydroxymethyl-2-methylpyrimidine + 5-(2-Hydroxyethyl)-4-methylthiazole + H+ (R02133, EC 3.5.99.2). Catalysed by thiaminase (transcriptional activator TenA): tenA (DK65_1161).
* 4-Amino-5-aminomethyl-2-methylpyrimidine => 4-Amino-5-hydroxymethyl-2-methylpyrimidine. 4-Amino-5-aminomethyl-2-methylpyrimidine + H2O <=> 4-Amino-5-hydroxymethyl-2-methylpyrimidine + Ammonia (R09993, EC 3.5.99.2). Catalysed by thiaminase (transcriptional activator TenA): tenA.
* D-Glyceraldehyde 3-phosphate + Pyruvate => 1-Deoxy-D-xylulose 5-phosphate. Pyruvate + D-Glyceraldehyde 3-phosphate <=> 1-Deoxy-D-xylulose 5-phosphate + CO2 (R05636, EC 2.2.1.7). Catalysed by 1-deoxy-D-xylulose-5-phosphate synthase: dxs (DK65_922).
* [Enzyme]-cysteine + L-Cysteine => [Enzyme]-S-sulfanylcysteine. [Enzyme]-cysteine + L-Cysteine <=> [Enzyme]-S-sulfanylcysteine + L-Alanine (R07460, EC 2.8.1.7). Catalysed by cysteine desulfurase: DK65_443.

The pathway described above: Thiamine metabolism - Brucella pinnipedialis 6/566
KEGG pathway bpv00730
Class: Metabolism > Metabolism of cofactors and vitamins
